# Pentose and glucuronate interconversions - Corynebacterium pseudotuberculosis 258
KEGG pathway coe00040
Organism: Corynebacterium pseudotuberculosis 258 (Prokaryotes > Bacteria > Actinomycetota > Corynebacterium)
The steps and any description are KEGG's general ones. This genome's genes are matched to them by orthology.
Class: Metabolism > Carbohydrate metabolism

Reactions
- UDP-glucose <=> UDP-glucuronate. UDP-glucose + H2O + 2 NAD+ <=> UDP-glucuronate + 2 NADH + 2 H+ (R00286, EC 1.1.1.22). Catalysed by UDPglucose 6-dehydrogenase: CP258_09980.
- D-Glucose 1-phosphate => UDP-glucose. UTP + D-Glucose 1-phosphate <=> Diphosphate + UDP-glucose (R00289, EC 2.7.7.9). Catalysed by UTP--glucose-1-phosphate uridylyltransferase: CP258_03495.
- D-Ribulose 5-phosphate <=> D-Xylulose 5-phosphate (R01529, EC 5.1.3.1). Catalysed by ribulose-phosphate 3-epimerase: rpe (CP258_05795).
